Riboflavin metabolism in Corynebacterium epidermidicanis
Subsystem of KBase model GCF_001021025.1, a genome-scale metabolic model of Corynebacterium epidermidicanis. It holds 9 reactions and 5 genes.
The model file names no subsystems; reactions are grouped by the subsystem or pathway that their identifiers have in BiGG, VMH, KEGG or MetaCyc, so a group may be only a fragment of its pathway.

reaction | equation | compartment | EC | gene rule | PMID
rxn05040_c0: D-ribulose 5-phosphate formate-lyase (L-3,4-dihydroxybutan-2-one 4-phosphate-forming) | D-Ribulose5-phosphate -> Formate + H+ + 3-4-dihydroxy-2-butanone4-phosphate | cytosol | 4.1.99.12 | CEPID_RS06550 | -
rxn03080_c0: 5-amino-6-(D-ribitylamino)uracil butanedionetransferase | 4--1-D-Ribitylamino-5-aminouracil + 3-4-dihydroxy-2-butanone4-phosphate <-> 2 H2O + Phosphate + H+ + 6-7-Dimethyl-8--1-D-ribityllumazine | cytosol | 2.5.1.78 | CEPID_RS06545 | -
rxn00048_c0: 6,7-Dimethyl-8-(1-D-ribityl)lumazine:6,7-dimethyl-8-(1-D-ribityl)lumazine 2,3-butanediyltransferase | H+ + 2 6-7-Dimethyl-8--1-D-ribityllumazine -> Riboflavin + 4--1-D-Ribitylamino-5-aminouracil | cytosol | 2.5.1.9 | CEPID_RS06555 | -
rxn00392_c0: ATP:riboflavin 5'-phosphotransferase | ATP + Riboflavin <-> ADP + FMN + H+ | cytosol | 2.7.1.26 | CEPID_RS07325 | -
rxn00122_c0: ATP:FMN adenylyltransferase | ATP + FMN -> PPi + FAD | cytosol | 2.7.7.2 | CEPID_RS07325 | -
rxn00300_c0: GTP 7,8-8,9-dihydrolase (diphosphate-forming) | 3 H2O + GTP -> PPi + Formate + 3 H+ + 2,5-Diamino-6-(5'-phosphoribosylamino)-4-pyrimidineone | cytosol | 3.5.4.25 | CEPID_RS06550 | -
rxn02475_c0: 2,5-Diamino-6-hydroxy-4-(5-phosphoribosylamino)-pyrimidine 2-aminohydrolase | H2O + H+ + 2,5-Diamino-6-(5'-phosphoribosylamino)-4-pyrimidineone -> NH3 + 5-Amino-6--5-phosphoribosylaminouracil | cytosol | 3.5.4.26 | CEPID_RS06560 | -
rxn02474_c0: 5-amino-6-(5-phosphoribitylamino)uracil:NADP+ 1'-oxidoreductase | NADP + 5-Amino-6--5-phosphoribitylaminouracil <-> NADPH + H+ + 5-Amino-6--5-phosphoribosylaminouracil | cytosol | 1.1.1.193 | CEPID_RS06560 | -
rxn05039_c0: pyrimidine phosphatase | H2O + 5-Amino-6--5-phosphoribitylaminouracil -> Phosphate + 4--1-D-Ribitylamino-5-aminouracil | cytosol | 3.1.3.-, 3.1.3.104 | - | -

Genes: CEPID_RS06550, CEPID_RS07325, CEPID_RS06545, CEPID_RS06555, CEPID_RS06560